One subsystem of Path2Models BMID000000142722, a genome-scale metabolic model of Escherichia coli UMNK88: 14 reactions and 13 genes.
The model assigns no subsystems; reactions are grouped by the KEGG pathway of their KEGG reaction, so a group may be only a fragment of its pathway. Arrows are two-way because the pipeline did not curate directions.

reaction | equation | compartment | EC | gene rule | PMID
O3-acetyl-L-serine:hydrogen-sulfide 2-amino-2-carboxyethyltransferase | acetate + L-cysteine zwitterion ⇌ O-acetyl-L-serine zwitterion + hydrogen sulfide | intracellular | 2.5.1.47, 2.5.1.49, 2.5.1.65, 4.2.99.8 | UMNK88_3016 or UMNK88_3023 | -
acetyl-CoA:L-serine O-acetyltransferase | CoA + O-acetyl-L-serine zwitterion ⇌ acetyl-CoA(4-) + L-serine | intracellular | 2.3.1.30 | UMNK88_4394 | -
O4-succinyl-L-homoserine:hydrogen sulfide S-(3-amino-3-carboxypropyl)transferase | O-succinyl-L-homoserinate(1-) + hydrogen sulfide ⇌ homocysteine zwitterion + succinate(2-) | intracellular | 2.5.1.-, 2.5.1.48, 4.2.99.9 | UMNK88_4777 | -
Taurine, 2-oxoglutarate:O2 oxidoreductase (sulfite-forming) | CO(2) + ammonioacetaldehyde + succinate(2-) + HSO(3)(-) ⇌ 2-oxoglutarate + taurine + dioxygen | intracellular | 1.14.11.17 | UMNK88_418 | -
hydrogen-sulfide:NADP+ oxidoreductase | 3 H2O + 3 NADP(+) + hydrogen sulfide ⇌ 3 H(+) + 3 NADPH + HSO(3)(-) | intracellular | 1.8.1.2, 1.8.2.2 | UMNK88_3443 or UMNK88_3444 | -
adenosine 3',5'-bisphosphate,sulfite:oxidized-thioredoxin oxidoreductase (3'-phosphoadenosine-5'-phosphosulfate -forming) | H(+) + thioredoxin disulfide + adenosine 3',5'-bisphosphate + HSO(3)(-) ⇌ thioredoxin + 3'-phosphoadenosine-5'-phosphosulfate | intracellular | 1.8.4.8 | UMNK88_3442 | -
ATP:adenylylsulfate 3'-phosphotransferase | H(+) + 3'-phosphoadenosine-5'-phosphosulfate + ADP ⇌ adenosine 5'-phosphosulfate + ATP | intracellular | 2.7.1.25 | UMNK88_3426 or UMNK88_5161 | -
ATP:sulfate adenylyltransferase | H(+) + ATP + sulfate ⇌ diphosphate(3-) + adenosine 5'-phosphosulfate | intracellular | 2.7.7.4 | UMNK88_3427 or UMNK88_3428 | -
3'-Phospho-5'-adenylyl sulfate 3'-phosphohydrolase | H2O + 3'-phosphoadenosine-5'-phosphosulfate ⇌ adenosine 5'-phosphosulfate + phosphate | intracellular | 3.1.3.7 | UMNK88_5161 or UMNK88_3426 | -
ADP:sulfate adenylyltransferase | H(+) + sulfate + ADP ⇌ adenosine 5'-phosphosulfate + phosphate | intracellular | 2.7.7.5 | UMNK88_3427 or UMNK88_3428 | -
Adenylylsulfate sulfohydrolase | H2O + adenosine 5'-phosphosulfate ⇌ 2 H(+) + AMP + sulfate | intracellular | 3.6.2.1 | UMNK88_3427 or UMNK88_3428 | -
Hydrogen-sulfide:ferredoxin oxidoreductase | 8 H(+) + 3 reduced ferredoxin + HSO(3)(-) ⇌ 3 oxidized ferredoxin + 3 H2O + hydrogen sulfide | intracellular | 1.8.7.1 | UMNK88_3443 or UMNK88_3444 | -
hydrogen-sulfide:acceptor oxidoreductase | 3 H2O + hydrogen sulfide + an oxidized electron acceptor ⇌ 6 H(+) + AH2 + HSO(3)(-) | intracellular | 1.8.99.1 | UMNK88_3443 or UMNK88_3444 | -
Succinyl-CoA:L-homoserine O-succinyltransferase | CoA + O-succinyl-L-homoserinate(1-) ⇌ L-homoserine zwitterion + succinyl-CoA(5-) | intracellular | 2.3.1.46 | UMNK88_4857 | -

Subsystem: Sulfur metabolism